One subsystem of Leuconostoc citreum 1300 LCIT 132 3537 30873 (ModelSEED/AGORA2_models), a genome-scale metabolic model of Leuconostoc citreum: 18 reactions and 23 genes.
The model file names no subsystems; reactions are grouped by the subsystem or pathway that their identifiers have in BiGG, VMH, KEGG or MetaCyc, so a group may be only a fragment of its pathway.

1. aspartate carbamoyltransferase, EC 2.1.3.2
   L-aspartate + Carbamoyl phosphate => N-Carbamoyl-L-aspartate + H+ + phosphate  (cytoplasm)
   Genes: ADC70_RS07825
   Rhea 20016; KEGG R01397; MetaNetX MNXR96080

2. Dihydroorotase, EC 3.5.2.3
   (S)-dihydroorotate + H2O <=> N-Carbamoyl-L-aspartate + H+  (cytoplasm)
   Genes: ADC70_RS07830
   Rhea 24299; KEGG R01993; MetaNetX MNXR97428

3. CTP Synthase (Glutamine), EC 6.3.4.2
   ATP + L-glutamine + H2O + UTP => ADP + CTP + L-glutamate + 2 H+ + phosphate  (cytoplasm)
   Genes: ADC70_RS03780
   Rhea 26429; KEGG R00573; MetaNetX MNXR96945

4. dihydoorotic acid dehydrogenase (quinone8), EC 1.3.5.2
   (S)-dihydroorotate + Ubiquinone-8 => Orotate + Ubiquinol-8  (cytoplasm)
   Genes: unknown gene and (ADC70_RS06995 or ADC70_RS07845)
   MetaNetX MNXR68704

5. dihydroorotic acid (menaquinone-8), EC 1.3.5.2
   (S)-dihydroorotate + Menaquinone 8 => Menaquinol 8 + Orotate  (cytoplasm)
   Genes: unknown gene and (ADC70_RS06995 or ADC70_RS07845)
   MetaNetX MNXR26702

6. guanylate kinase (GMPdATP), EC 2.7.4.8
   dATP + GMP <=> dADP + GDP  (cytoplasm)
   Genes: ADC70_RS02690 or ADC70_RS05030
   MetaNetX MNXR69139

7. Glutamine Phosphoribosyldiphosphate Amidotransferase, EC 2.4.2.14
   L-glutamine + H2O + 5-Phospho-alpha-D-ribose 1-diphosphate => L-glutamate + Diphosphate + 5-Phospho-beta-D-ribosylamine  (cytoplasm)
   Genes: ADC70_RS05385
   Rhea 14908; KEGG R01072; MetaNetX MNXR100287

8. GMP Reductase, EC 1.7.1.7
   GMP + 2 H+ + NADPH => IMP + NADP+ + Ammonium  (cytoplasm)
   Genes: ADC70_RS05455
   Rhea 17188; KEGG R01134; MetaNetX MNXR100382

9. Adenylosuccinate Synthase, EC 6.3.4.4
   L-aspartate + GTP + IMP => N6-(1,2-Dicarboxyethyl)-AMP + GDP + 2 H+ + phosphate  (cytoplasm)
   Genes: ADC70_RS06160
   Rhea 15756; KEGG R01135; MetaNetX MNXR95495

10. adenylsuccinate lyase, EC 4.3.2.2
   N6-(1,2-Dicarboxyethyl)-AMP <=> AMP + Fumarate  (cytoplasm)
   Genes: ADC70_RS05340
   Rhea 16856; KEGG R01083; MetaNetX MNXR95493

11. adenylosuccinate lyase, EC 4.3.2.2
   (S)-2-[5-Amino-1-(5-phospho-D-ribosyl)imidazole-4-carboxamido]succinate <=> 5-Amino-1-(5-Phospho-D-ribosyl)imidazole-4-carboxamide + Fumarate  (cytoplasm)
   Genes: ADC70_RS05340
   MetaNetX MNXR95494

12. Phosphoribosylaminoimidazolecarboxamide Formyltransferase, EC 2.1.2.3
   10-Formyltetrahydrofolate + 5-Amino-1-(5-Phospho-D-ribosyl)imidazole-4-carboxamide <=> 5-Formamido-1-(5-phospho-D-ribosyl)imidazole-4-carboxamide + 5,6,7,8-Tetrahydrofolate  (cytoplasm)
   Genes: ADC70_RS05370 and ADC70_RS05370
   Rhea 22195; KEGG R04560; MetaNetX MNXR95639

13. IMP Cyclohydrolase, EC 2.1.2.3, 3.5.4.10
   H2O + IMP <=> 5-Formamido-1-(5-phospho-D-ribosyl)imidazole-4-carboxamide  (cytoplasm)
   Genes: ADC70_RS05370 and ADC70_RS05370
   Rhea 18448; KEGG R01127; MetaNetX MNXR100783

14. Orotidine-5-Phosphate Decarboxylase, EC 4.1.1.23
   H+ + Orotidine 5-phosphate => CO2 + UMP  (cytoplasm)
   Genes: ADC70_RS07850
   Rhea 11599; KEGG R00965; MetaNetX MNXR102190

15. phosphoribosylaminoimidazolesuccinocarboxamide synthase, EC 6.3.2.6
   5-amino-1-(5-phospho-D-ribosyl)imidazole-4-carboxylate + L-aspartate + ATP => (S)-2-[5-Amino-1-(5-phospho-D-ribosyl)imidazole-4-carboxamido]succinate + ADP + H+ + phosphate  (cytoplasm)
   Genes: ADC70_RS05405
   MetaNetX MNXR103158

16. Phosphoribosylformylglycinamidine Synthase, EC 6.3.5.3
   ATP + N2-Formyl-N1-(5-phospho-D-ribosyl)glycinamide + L-glutamine + H2O => ADP + 2-(Formamido)-N1-(5-phospho-D-ribosyl)acetamidine + L-glutamate + H+ + phosphate  (cytoplasm)
   Genes: ADC70_RS05390 and ADC70_RS05400 and ADC70_RS05395
   MetaNetX MNXR103165

17. phosphoribosylaminoimidazole synthase, EC 6.3.3.1
   ATP + 2-(Formamido)-N1-(5-phospho-D-ribosyl)acetamidine => ADP + 5-amino-1-(5-phospho-D-ribosyl)imidazole + 2 H+ + phosphate  (cytoplasm)
   Genes: ADC70_RS05380
   MetaNetX MNXR103157

18. yUMP synthetase, EC 4.2.1.70
   alpha-D-Ribose 5-phosphate + uracil <=> H2O + Pseudouridine 5-phosphate  (cytoplasm)
   Genes: (ADC70_RS00270 and ADC70_RS08435) or unknown genes and ADC70_RS00840 and ADC70_RS00385 and ADC70_RS07310)
   MetaNetX MNXR70083

Subsystem: Purine and Pyrimidine Biosynthesis